One subsystem of iMM904 (cselig/COBRApy_tools), a genome-scale metabolic model of Saccharomyces cerevisiae S288C: 44 reactions and 35 genes.

reaction | equation | compartment | EC | gene rule | PMID
aldehyde dehydrogenase phenylacetaldehyde NAD | H2O + Nicotinamide adenine dinucleotide + Phenylacetaldehyde => 2 H + Nicotinamide adenine dinucleotide reduced + Phenylacetic acid | cytosol | 1.2.1.39 | ALD2 [YMR170C] or ALD3 [YMR169C] | -
aldehyde dehydrogenase indole 3 acetaldehyde NAD mitochondrial | H2O + Indole 3 acetaldehyde + Nicotinamide adenine dinucleotide => 2 H + Indole 3 acetate + Nicotinamide adenine dinucleotide reduced | mitochondria | 1.2.1.3 | ALD4 [YOR374W] | -
aldehyde dehydrogenase indole 3 acetaldehyde NADP mitochondrial | H2O + Indole 3 acetaldehyde + Nicotinamide adenine dinucleotide phosphate => 2 H + Indole 3 acetate + Nicotinamide adenine dinucleotide phosphate reduced | mitochondria | 1.2.1.5 | ALD4 [YOR374W] or ALD5 [YER073W] | -
amidase | H2O + 2 Phenylacetamide => Ammonium + Phenylacetic acid | cytosol | 3.5.1.4 | AMD2 [YDR242W] | -
amidase | H2O + Indole 3 acetamide => Indole 3 acetate + Ammonium | cytosol | 3.5.1.4 | AMD2 [YDR242W] | -
catalase | 2 Hydrogen peroxide => 2 H2O + O2 | cytosol | 1.11.1.6 | CTT1 [YGR088W] | -
catalase A peroxisomal | 2 Hydrogen peroxide => 2 H2O + O2 | peroxisome | 1.11.1.6 | CTA1 [YDR256C] | -
3 deoxy D arabino heptulosonate 7 phosphate synthetase | D Erythrose 4 phosphate + H2O + Phosphoenolpyruvate => 2 Dehydro 3 deoxy D arabino heptonate 7 phosphate + Phosphate | cytosol | 4.1.2.15 | ARO4 [YBR249C] or ARO3 [YDR035W] | -
3 dehydroquinate synthase | 2 Dehydro 3 deoxy D arabino heptonate 7 phosphate => 3 Dehydroquinate + Phosphate | cytosol | 4.2.3.4 | ARO1 [YDR127W] | -
3 dehydroquinate dehydratase irreversible | 3 Dehydroquinate => 3 Dehydroshikimate + H2O | cytosol | 4.2.1.10 | ARO1 [YDR127W] | -
shikimate dehydrogenase | 3 Dehydroshikimate + H + Nicotinamide adenine dinucleotide phosphate reduced => Nicotinamide adenine dinucleotide phosphate + Shikimate | cytosol | 1.1.1.25 | ARO1 [YDR127W] | -
shikimate kinase | ATP + Shikimate => ADP + H + Shikimate 5 phosphate | cytosol | 2.7.1.71 | ARO1 [YDR127W] | -
3 phosphoshikimate 1 carboxyvinyltransferase irreversible | Phosphoenolpyruvate + Shikimate 5 phosphate => 5 O 1 Carboxyvinyl 3 phosphoshikimate + Phosphate | cytosol | 2.5.1.19 | ARO1 [YDR127W] | -
chorismate synthase | 5 O 1 Carboxyvinyl 3 phosphoshikimate => chorismate + Phosphate | cytosol | 4.2.3.5 | ARO2 [YGL148W] | -
chorismate mutase | chorismate => Prephenate | cytosol | 5.4.99.5 | ARO7 [YPR060C] | -
prephenate dehydrogenase | Nicotinamide adenine dinucleotide + Prephenate => 3 4 Hydroxyphenyl pyruvate + CO2 + Nicotinamide adenine dinucleotide reduced | cytosol | 1.3.1.12 | - | -
4 Hydroxyphenylpyruvateoxygen oxidoreductase | 3 4 Hydroxyphenyl pyruvate + O2 => CO2 + Homogentisate | cytosol | 1.13.11.27 | - | -
Homogentisateoxygen 1 2 oxidoreductase decyclizing | Homogentisate + O2 => 4 Maleylacetoacetate + H | cytosol | 1.13.11.5 | - | -
maleylacetoacetate isomerase | 4 Maleylacetoacetate => 4 Fumarylacetoacetate | cytosol | 5.2.1.2 | - | -
fumarylacetoacetase | 4 Fumarylacetoacetate + H2O => Acetoacetate + Fumarate + H | cytosol | 3.7.1.2 | - | -
tyrosine transaminase irreversible | 3 4 Hydroxyphenyl pyruvate + L Glutamate => 2 Oxoglutarate + L Tyrosine | cytosol | 2.6.1.5 | ARO8 [YGL202W] or ARO9 [YHR137W] or AAT2 [YLR027C] | -
phenylalanine transaminase | 2 Oxoglutarate + L Phenylalanine <=> L Glutamate + Phenylpyruvate | cytosol | 2.6.1.58 | ARO9 [YHR137W] or ARO8 [YGL202W] | -
tryptophan transaminase | 2 Oxoglutarate + L Tryptophan <=> L Glutamate + Indolepyruvate | cytosol | 2.6.1.27 | ARO8 [YGL202W] or ARO9 [YHR137W] | -
Indole 3 pyruvate decarboxylase | H + Indolepyruvate <=> CO2 + Indole 3 acetaldehyde | cytosol | 4.1.1.74 | PDC5 [YLR134W] or PDC1 [YLR044C] or PDC6 [YGR087C] or ARO10 [YDR380W] | -
aldehyde dehydrogenase indole 3 acetaldehyde NADP | H2O + Indole 3 acetaldehyde + Nicotinamide adenine dinucleotide phosphate => 2 H + Indole 3 acetate + Nicotinamide adenine dinucleotide phosphate reduced | cytosol | 1.2.1.5 | ALD6 [YPL061W] | -
L tyrosine N formyltransferase | 10 Formyltetrahydrofolate + L Tyrosine => N Formyl L tyrosine + H + 5 6 7 8 Tetrahydrofolate | cytosol | 2.1.2.3 | DIT1 [YDR403W] | -
N formyltyrosine oxidase | 2 N Formyl L tyrosine + H + Nicotinamide adenine dinucleotide phosphate reduced => N N bisformyl dityrosine + Nicotinamide adenine dinucleotide phosphate | cytosol | - | DIT2 [YDR402C] and NCP1 [YHR042W] | -
prephenate dehydrogenase NADP | Nicotinamide adenine dinucleotide phosphate + Prephenate => 3 4 Hydroxyphenyl pyruvate + CO2 + Nicotinamide adenine dinucleotide phosphate reduced | cytosol | 1.3.1.13 | TYR1 [YBR166C] | -
prephenate dehydratase | H + Prephenate => CO2 + H2O + Phenylpyruvate | cytosol | 4.2.1.51 | PHA2 [YNL316C] | -
2 deoxy D arabino heptulosonate 7 phosphate synthetase mitochondrial | D Erythrose 4 phosphate + H2O + Phosphoenolpyruvate => 2 Dehydro 3 deoxy D arabino heptonate 7 phosphate + Phosphate | mitochondria | 4.1.2.15 | ARO3 [YDR035W] | -
diamine transaminase | Acetyl CoA + Spermine => N1 Acetylspermine + Coenzyme A + H | cytosol | 2.6.1.29 | - | -
Spermidine acetyltransferase | Acetyl CoA + Spermidine => N1 Acetylspermidine + Coenzyme A + H | cytosol | 2.3.1.57 | - | -
tyrosine transaminase irreversible mitochondrial | 3 4 Hydroxyphenyl pyruvate + L Glutamate => 2 Oxoglutarate + L Tyrosine | mitochondria | 2.6.1.5 | AAT1 [YKL106W] | -
tyrosine transaminase irreversible peroxisomal | 3 4 Hydroxyphenyl pyruvate + L Glutamate => 2 Oxoglutarate + L Tyrosine | peroxisome | 2.6.1.5 | AAT2 [YLR027C] | -
3 hydroxyanthranilate 3 4 dioxygenase | 3 Hydroxyanthranilate + O2 => 2 Amino 3 carboxymuconate semialdehyde + H | cytosol | 1.13.11.6 | BNA1 [YJR025C] | -
anthranilate phosphoribosyltransferase | Anthranilate + 5 Phospho alpha D ribose 1 diphosphate => Diphosphate + N 5 Phospho D ribosyl anthranilate | cytosol | 2.4.2.18 | TRP4 [YDR354W] | -
phosphoribosylanthranilate isomerase irreversible | N 5 Phospho D ribosyl anthranilate => 1 2 Carboxyphenylamino 1 deoxy D ribulose 5 phosphate | cytosol | 5.3.1.24 | TRP1 [YDR007W] | -
indole 3 glycerol phosphate synthase | 1 2 Carboxyphenylamino 1 deoxy D ribulose 5 phosphate + H => C 3 Indolyl glycerol 3 phosphate + CO2 + H2O | cytosol | 4.1.1.48 | TRP3 [YKL211C] | -
tryptophan synthase indoleglycerol phosphate | C 3 Indolyl glycerol 3 phosphate + L Serine => Glyceraldehyde 3 phosphate + H2O + L Tryptophan | cytosol | 4.2.1.20 | TRP5 [YGL026C] | -
L Tryptophanoxygen 2 3 oxidoreductase decyclizing | O2 + L Tryptophan => L Formylkynurenine | cytosol | 1.13.11.11 | BNA2 [YJR078W] | -
N Formyl L kynurenine amidohydrolase | L Formylkynurenine + H2O => L Kynurenine + Formate + H | cytosol | 3.5.1.9 | BNA7 [YDR428C] | -
kynureninase | L Kynurenine + H2O => L Alanine + Anthranilate + H | cytosol | 3.7.1.3 | BNA5 [YLR231C] | -
kynurenine 3 monooxygenase | L Kynurenine + H + Nicotinamide adenine dinucleotide phosphate reduced + O2 => H2O + 3 Hydroxy L kynurenine + Nicotinamide adenine dinucleotide phosphate | cytosol | 1.14.13.9 | BNA4 [YBL098W] | -
3 Hydroxy L kynurenine hydrolase | H2O + 3 Hydroxy L kynurenine => 3 Hydroxyanthranilate + L Alanine | cytosol | 3.7.1.3 | BNA5 [YLR231C] | -

Genes: BNA1, ALD2, ALD3, ALD4, ALD6, ALD5, AMD2, TRP4, CTT1, CTA1, ARO7, ARO2, ARO4, ARO3, ARO1, BNA7, BNA5, TRP3, PDC5, PDC1, PDC6, ARO10, BNA4, DIT2, NCP1, ARO9, ARO8, TYR1, PHA2, TRP1, BNA2, TRP5, DIT1, AAT2, AAT1

Subsystem: Tyrosine  Tryptophan  and Phenylalanine Metabolism